One subsystem of H_sapiens_RECON1 (ankueken/SCC), a genome-scale metabolic model of an organism or community that the file does not name: 3 reactions and 1 gene.

1. DM Asn  X  Ser FSLASH Thr LPAREN ly RPAREN_k1
   Asn X Ser FSLASH Thr l [compartment l] + Enzyme_GPR_961 => Enzyme_GPR_961_complex
   Genes: Empty_grRule_234

2. DM Asn  X  Ser FSLASH Thr LPAREN ly RPAREN_k1
   Enzyme_GPR_961_complex => Asn X Ser FSLASH Thr l [compartment l] + Enzyme_GPR_961
   Genes: Empty_grRule_234

3. DM Asn  X  Ser FSLASH Thr LPAREN ly RPAREN_k2
   Enzyme_GPR_961_complex => Enzyme_GPR_961
   Genes: Empty_grRule_234

Subsystem: Intracellular demand